AGORA2 Citrobacter sp L17: Glycerophospholipid metabolism (part 2 of 2)
Organism: Citrobacter sp L17
191 reactions and 29 genes.

101. anteisoheptadecanoyl-phosphatidate cytidylyltransferase, EC 2.7.7.41
   CTP + H+ + 1,2-dianteisoheptadecanoyl-sn-glycerol 3-phosphate (14-methyl-hexadecanoyl, anteiso-C17) → CDP-1,2-dianteisoheptadecanoylglycerol (14-methyl-hexadecanoyl, anteiso-C17) + Diphosphate  (cytosol)
   Genes: B397_RS19870

102. anteisoheptadecanoyl-CDPdiacylglycerolsn-glycerol-3-phosphate 3-phosphatidyltransferase, EC 2.7.8.5
   CDP-1,2-dianteisoheptadecanoylglycerol (14-methyl-hexadecanoyl, anteiso-C17) + Glycerol 3-phosphate → CMP + H+ + Phosphatidylglycerophosphate (14-methyl-hexadecanoyl, anteiso-C17)  (cytosol)
   Genes: B397_RS12320

103. anteisoheptadecanoyl-Phosphatidylglycerophosphate phosphohydrolase, EC 3.1.3.27
   H2O + Phosphatidylglycerophosphate (14-methyl-hexadecanoyl, anteiso-C17) → Phosphatidylglycerol (14-methyl-hexadecanoyl, anteiso-C17) + phosphate  (cytosol)
   Genes: B397_RS14115 or B397_RS17675

104. anteisoheptadecanoyl-CDPdiacylglycerol-serine O-phosphatidyltransferase, EC 2.7.8.8
   CDP-1,2-dianteisoheptadecanoylglycerol (14-methyl-hexadecanoyl, anteiso-C17) + L-serine → CMP + H+ + Phosphatidylserine (14-methyl-hexadecanoyl, anteiso-C17)  (cytosol)
   Genes: B397_RS09430

105. anteisoheptadecanoyl-phosphatidylserine decarboxylase, EC 4.1.1.65
   H+ + Phosphatidylserine (14-methyl-hexadecanoyl, anteiso-C17) → CO2 + Phosphatidylethanolamine (14-methyl-hexadecanoyl, anteiso-C17)  (cytosol)
   Genes: B397_RS01745

106. isotetradecanoyl-glycerol-3-phosphate O-acyltransferase, EC 2.3.1.15
   Glycerol 3-phosphate + H+ + fa1coa,Iso-C14:0 CoA Isotetradecanoyl-CoA → 1-isotetradecanoyl-sn-glycerol 3-phosphate (12-methyl-tridecanoyl, iso-C14) + CoA  (cytosol)
   Genes: B397_RS11270 or (B397_RS07435 and B397_RS22980)

107. isotetradecanoyl-1-acylglycerol-3-phosphate O-acyltransferase, EC 2.3.1.51
   1-isotetradecanoyl-sn-glycerol 3-phosphate (12-methyl-tridecanoyl, iso-C14) + fa1coa,Iso-C14:0 CoA Isotetradecanoyl-CoA → CoA + H+ + 1,2-diisotetradecanoyl-sn-glycerol 3-phosphate (12-methyl-tridecanoyl, iso-C14)  (cytosol)
   Genes: B397_RS07615

108. isotetradecanoyl-phosphatidate cytidylyltransferase, EC 2.7.7.41
   CTP + H+ + 1,2-diisotetradecanoyl-sn-glycerol 3-phosphate (12-methyl-tridecanoyl, iso-C14) → CDP-1,2-diisotetradecanoylglycerol (12-methyl-tridecanoyl, iso-C14) + Diphosphate  (cytosol)
   Genes: B397_RS19870

109. isotetradecanoyl-CDPdiacylglycerolsn-glycerol-3-phosphate 3-phosphatidyltransferase, EC 2.7.8.5
   CDP-1,2-diisotetradecanoylglycerol (12-methyl-tridecanoyl, iso-C14) + Glycerol 3-phosphate → CMP + H+ + Phosphatidylglycerophosphate (12-methyltridecanoyl, iso-C14)  (cytosol)
   Genes: B397_RS12320

110. isotetradecanoyl-Phosphatidylglycerophosphate phosphohydrolase, EC 3.1.3.27
   H2O + Phosphatidylglycerophosphate (12-methyltridecanoyl, iso-C14) → Phosphatidylglycerol (12-methyltridecanoyl, iso-C14) + phosphate  (cytosol)
   Genes: B397_RS14115 or B397_RS17675

111. isotetradecanoyl-CDPdiacylglycerol-serine O-phosphatidyltransferase, EC 2.7.8.8
   CDP-1,2-diisotetradecanoylglycerol (12-methyl-tridecanoyl, iso-C14) + L-serine → CMP + H+ + Phosphatidylserine (12-methyl-tridecanoyl, iso-C14)  (cytosol)
   Genes: B397_RS09430

112. isotetradecanoyl-phosphatidylserine decarboxylase, EC 4.1.1.65
   H+ + Phosphatidylserine (12-methyl-tridecanoyl, iso-C14) → CO2 + Phosphatidylethanolamine (12-methyl-tridecanoyl, iso-C14)  (cytosol)
   Genes: B397_RS01745

113. isopentadecanoyl-glycerol-3-phosphate O-acyltransferase, EC 2.3.1.15
   Glycerol 3-phosphate + H+ + fa3coa,Iso-C15:0 CoA Isopentadecanoyl-CoA → 1-isopentadecanoyl-sn-glycerol 3-phosphate (13-methyl-tetradecanoyl, iso-C15) + CoA  (cytosol)
   Genes: B397_RS11270 or (B397_RS22980 and B397_RS07435)

114. isopentadecanoyl-1-acylglycerol-3-phosphate O-acyltransferase, EC 2.3.1.51
   1-isopentadecanoyl-sn-glycerol 3-phosphate (13-methyl-tetradecanoyl, iso-C15) + fa3coa,Iso-C15:0 CoA Isopentadecanoyl-CoA → CoA + H+ + 1,2-diisopentadecanoyl-sn-glycerol 3-phosphate (13-methyl-tetradecanoyl, iso-C15)  (cytosol)
   Genes: B397_RS07615

115. isopentadecanoyl-phosphatidate cytidylyltransferase, EC 2.7.7.41
   CTP + H+ + 1,2-diisopentadecanoyl-sn-glycerol 3-phosphate (13-methyl-tetradecanoyl, iso-C15) → CDP-1,2-diisopentadecanoylglycerol (13-methyl-tetradecanoyl, iso-C15) + Diphosphate  (cytosol)
   Genes: B397_RS19870

116. isopentadecanoyl-CDPdiacylglycerolsn-glycerol-3-phosphate 3-phosphatidyltransferase, EC 2.7.8.5
   CDP-1,2-diisopentadecanoylglycerol (13-methyl-tetradecanoyl, iso-C15) + Glycerol 3-phosphate → CMP + H+ + Phosphatidylglycerophosphate (13-methyltetradecanoyl, iso-C15)  (cytosol)
   Genes: B397_RS12320

117. isopentadecanoyl-Phosphatidylglycerophosphate phosphohydrolase, EC 3.1.3.27
   H2O + Phosphatidylglycerophosphate (13-methyltetradecanoyl, iso-C15) → Phosphatidylglycerol (13-methyltetradecanoyl, iso-C15) + phosphate  (cytosol)
   Genes: B397_RS14115 or B397_RS17675

118. isopentadecanoyl-CDPdiacylglycerol-serine O-phosphatidyltransferase, EC 2.7.8.8
   CDP-1,2-diisopentadecanoylglycerol (13-methyl-tetradecanoyl, iso-C15) + L-serine → CMP + H+ + Phosphatidylserine (13-methyl-tetradecanoyl, iso-C15)  (cytosol)
   Genes: B397_RS09430

119. isopentadecanoyl-phosphatidylserine decarboxylase, EC 4.1.1.65
   H+ + Phosphatidylserine (13-methyl-tetradecanoyl, iso-C15) → CO2 + Phosphatidylethanolamine (13-methyl-tetradecanoyl, iso-C15)  (cytosol)
   Genes: B397_RS01745

120. isohexadecanoyl-glycerol-3-phosphate O-acyltransferase, EC 2.3.1.15
   Glycerol 3-phosphate + H+ + fa6coa,Iso-C16:0 CoA Isohexadecanoyl-CoA → 1-isohexadecanoyl-sn-glycerol 3-phosphate (14-methyl-pentadecanoyl, iso-C16) + CoA  (cytosol)
   Genes: B397_RS11270 or (B397_RS07435 and B397_RS22980)

121. isohexadecanoyl-1-acylglycerol-3-phosphate O-acyltransferase, EC 2.3.1.51
   1-isohexadecanoyl-sn-glycerol 3-phosphate (14-methyl-pentadecanoyl, iso-C16) + fa6coa,Iso-C16:0 CoA Isohexadecanoyl-CoA → CoA + H+ + 1,2-diisohexadecanoyl-sn-glycerol 3-phosphate (14-methyl-pentadecanoyl, iso-C16)  (cytosol)
   Genes: B397_RS07615

122. isohexadecanoyl-phosphatidate cytidylyltransferase, EC 2.7.7.41
   CTP + H+ + 1,2-diisohexadecanoyl-sn-glycerol 3-phosphate (14-methyl-pentadecanoyl, iso-C16) → CDP-1,2-diisohexadecanoylglycerol (14-methyl-pentadecanoyl, iso-C16) + Diphosphate  (cytosol)
   Genes: B397_RS19870

123. isohexadecanoyl-CDPdiacylglycerolsn-glycerol-3-phosphate 3-phosphatidyltransferase, EC 2.7.8.5
   CDP-1,2-diisohexadecanoylglycerol (14-methyl-pentadecanoyl, iso-C16) + Glycerol 3-phosphate → CMP + H+ + Phosphatidylglycerophosphate (14-methylpentadecanoyl, iso-C16)  (cytosol)
   Genes: B397_RS12320

124. isohexadecanoyl-Phosphatidylglycerophosphate phosphohydrolase, EC 3.1.3.27
   H2O + Phosphatidylglycerophosphate (14-methylpentadecanoyl, iso-C16) → Phosphatidylglycerol (14-methylpentadecanoyl, iso-C16) + phosphate  (cytosol)
   Genes: B397_RS14115 or B397_RS17675

125. isohexadecanoyl-CDPdiacylglycerol-serine O-phosphatidyltransferase, EC 2.7.8.8
   CDP-1,2-diisohexadecanoylglycerol (14-methyl-pentadecanoyl, iso-C16) + L-serine → CMP + H+ + Phosphatidylserine (14-methyl-pentadecanoyl, iso-C16)  (cytosol)
   Genes: B397_RS09430

126. isohexadecanoyl-phosphatidylserine decarboxylase, EC 4.1.1.65
   H+ + Phosphatidylserine (14-methyl-pentadecanoyl, iso-C16) → CO2 + Phosphatidylethanolamine (14-methyl-pentadecanoyl, iso-C16)  (cytosol)
   Genes: B397_RS01745

127. isoheptadecanoyl-glycerol-3-phosphate O-acyltransferase, EC 2.3.1.15
   Glycerol 3-phosphate + fa11coa, Iso-C17:0 CoA Isoheptadecanoyl-CoA → 1-isoheptadecanoyl-sn-glycerol 3-phosphate (15-methyl-hexadecanoyl, iso-C17) + CoA  (cytosol)
   Genes: B397_RS11270 or (B397_RS22980 and B397_RS07435)

128. isoheptadecanoyl-1-acylglycerol-3-phosphate O-acyltransferase, EC 2.3.1.51
   1-isoheptadecanoyl-sn-glycerol 3-phosphate (15-methyl-hexadecanoyl, iso-C17) + fa11coa, Iso-C17:0 CoA Isoheptadecanoyl-CoA → CoA + 1,2-diisoheptadecanoyl-sn-glycerol 3-phosphate (15-methyl-hexadecanoyl, iso-C17)  (cytosol)
   Genes: B397_RS07615

129. isoheptadecanoyl-phosphatidate cytidylyltransferase, EC 2.7.7.41
   CTP + H+ + 1,2-diisoheptadecanoyl-sn-glycerol 3-phosphate (15-methyl-hexadecanoyl, iso-C17) → CDP-1,2-diisoheptadecanoylglycerol (15-methyl-hexadecanoyl, iso-C17) + Diphosphate  (cytosol)
   Genes: B397_RS19870

130. isoheptadecanoyl-CDPdiacylglycerolsn-glycerol-3-phosphate 3-phosphatidyltransferase, EC 2.7.8.5
   CDP-1,2-diisoheptadecanoylglycerol (15-methyl-hexadecanoyl, iso-C17) + Glycerol 3-phosphate → CMP + H+ + Phosphatidylglycerophosphate (15-methyl-hexadecanoyl, iso-C17)  (cytosol)
   Genes: B397_RS12320

131. isoheptadecanoyl-Phosphatidylglycerophosphate phosphohydrolase, EC 3.1.3.27
   H2O + Phosphatidylglycerophosphate (15-methyl-hexadecanoyl, iso-C17) → Phosphatidylglycerol (15-methyl-hexadecanoyl, iso-C17) + phosphate  (cytosol)
   Genes: B397_RS14115 or B397_RS17675

132. isoheptadecanoyl-CDPdiacylglycerol-serine O-phosphatidyltransferase, EC 2.7.8.8
   CDP-1,2-diisoheptadecanoylglycerol (15-methyl-hexadecanoyl, iso-C17) + L-serine → CMP + H+ + Phosphatidylserine (15-methyl-hexadecanoyl, iso-C17)  (cytosol)
   Genes: B397_RS09430

133. isoheptadecanoyl-phosphatidylserine decarboxylase, EC 4.1.1.65
   H+ + Phosphatidylserine (15-methyl-hexadecanoyl, iso-C17) → CO2 + Phosphatidylethanolamine (15-methyl-hexadecanoyl, iso-C17)  (cytosol)
   Genes: B397_RS01745

134. glycerol-3-phosphate dehydrogenase (NADP), EC 1.1.1.94
   Glycerol 3-phosphate + NADP+ → Dihydroxyacetone phosphate + H+ + NADPH  (cytosol)
   Genes: B397_RS05785

135. glycerol-3-phosphate dehydrogenase (ubiquinone-8), EC 1.1.99.5
   Glycerol 3-phosphate + Ubiquinone-8 → Dihydroxyacetone phosphate + Ubiquinol-8  (cytosol)
   Genes: B397_RS05005 or (B397_RS10130 and B397_RS10135)

136. glycerol-3-phosphate dehydrogenase (menaquinone-8), EC 1.1.99.5
   Glycerol 3-phosphate + Menaquinone 8 → Dihydroxyacetone phosphate + Menaquinol 8  (cytosol)
   Genes: B397_RS05005 or (B397_RS10135 and B397_RS10130)

137. glycerol-3-phosphate dehydrogenase (demethylmenaquinone-8), EC 1.1.99.5
   2-Demethylmenaquinone 8 + Glycerol 3-phosphate → 2-Demethylmenaquinol 8 + Dihydroxyacetone phosphate  (cytosol)
   Genes: B397_RS05005 or (B397_RS10130 and B397_RS10135)

138. glycerol 3 phosphate dehydrogenase FAD irreversible
   FAD + Glycerol 3-phosphate → Dihydroxyacetone phosphate + FADH2  (cytosol)
   Genes: B397_RS10130 or B397_RS05005 or B397_RS10135

139. Phosphatidylserine syntase (n-C14:0), EC 2.7.8.8
   CDP-1,2-ditetradecanoylglycerol + L-serine → CMP + H+ + phosphatidylserine (ditetradecanoyl, n-C14:0)  (cytosol)
   Genes: B397_RS09430

140. Phosphatidylserine decarboxylase (n-C14:0), EC 4.1.1.65
   H+ + phosphatidylserine (ditetradecanoyl, n-C14:0) → CO2 + phosphatidylethanolamine (ditetradecanoyl, n-C14:0)  (cytosol)
   Genes: B397_RS01745

141. diacylglycerol kinase (n-C12:0), EC 2.7.1.107
   1,2-Diacyl-sn-glycerol (didodecanoyl, n-C12:0) + ATP → ADP + H+ + 1,2-didodecanoyl-sn-glycerol 3-phosphate  (cytosol)
   Genes: B397_RS11275

142. diacylglycerol kinase (n-C14:0), EC 2.7.1.107
   1,2-Diacyl-sn-glycerol (ditetradecanoyl, n-C14:0) + ATP → ADP + H+ + 1,2-ditetradecanoyl-sn-glycerol 3-phosphate  (cytosol)
   Genes: B397_RS11275

143. diacylglycerol kinase (n-C14:1), EC 2.7.1.107
   1,2-Diacyl-sn-glycerol (ditetradec-7-enoyl, n-C14:1) + ATP → ADP + H+ + 1,2-ditetradec-7-enoyl-sn-glycerol 3-phosphate  (cytosol)
   Genes: B397_RS11275

144. diacylglycerol kinase (n-C16:0), EC 2.7.1.107
   1,2-Diacyl-sn-glycerol (dihexadecanoyl, n-C16:0) + ATP → ADP + H+ + 1,2-dihexadecanoyl-sn-glycerol 3-phosphate  (cytosol)
   Genes: B397_RS11275

145. diacylglycerol kinase (n-C16:1), EC 2.7.1.107
   1,2-Diacyl-sn-glycerol (dihexadec-9-enoyl, n-C16:1) + ATP → ADP + H+ + 1,2-dihexadec-9-enoyl-sn-glycerol 3-phosphate  (cytosol)
   Genes: B397_RS11275

146. diacylglycerol kinase (n-C18:0), EC 2.7.1.107
   1,2-Diacyl-sn-glycerol (dioctadecanoyl, n-C18:0) + ATP → ADP + H+ + 1,2-dioctadecanoyl-sn-glycerol 3-phosphate  (cytosol)
   Genes: B397_RS11275

147. diacylglycerol kinase (n-C18:1), EC 2.7.1.107
   1,2-Diacyl-sn-glycerol (dioctadec-11-enoyl, n-C18:1) + ATP → ADP + H+ + 1,2-dioctadec-11-enoyl-sn-glycerol 3-phosphate  (cytosol)
   Genes: B397_RS11275

148. Glycerophosphodiester Phosphodiesterase (Glycerophosphocholine), EC 3.1.4.2, 3.1.4.46
   sn-Glycero-3-phosphocholine + H2O → Choline + Glycerol 3-phosphate + H+  (cytosol)
   Genes: B397_RS05115 or B397_RS10145

149. anteisoheptadecanoyl-Diacylglycerol kinase, EC 2.7.1.107
   1,2-Dianteisoheptadecanoyl-sn-glycerol + ATP → ADP + H+ + 1,2-dianteisoheptadecanoyl-sn-glycerol 3-phosphate (14-methyl-hexadecanoyl, anteiso-C17)  (cytosol)
   Genes: B397_RS11275

150. anteisopentadecanoyl-Diacylglycerol kinase, EC 2.7.1.107
   1,2-Dianteisopentadecanoyl-sn-glycerol + ATP → ADP + H+ + 1,2-dianteisopentadecanoyl-sn-glycerol 3-phosphate (12-methyl-tetradecanoyl, anteiso-C15)  (cytosol)
   Genes: B397_RS11275

151. isoheptadecanoyl-Diacylglycerol kinase, EC 2.7.1.107
   1,2-Diisoheptadecanoyl-sn-glycerol + ATP → ADP + H+ + 1,2-diisoheptadecanoyl-sn-glycerol 3-phosphate (15-methyl-hexadecanoyl, iso-C17)  (cytosol)
   Genes: B397_RS11275

152. isohexadecanoyl-Diacylglycerol kinase, EC 2.7.1.107
   1,2-Diisohexadecanoyl-sn-glycerol + ATP → ADP + H+ + 1,2-diisohexadecanoyl-sn-glycerol 3-phosphate (14-methyl-pentadecanoyl, iso-C16)  (cytosol)
   Genes: B397_RS11275

153. isopentadecanoyl-Diacylglycerol kinase, EC 2.7.1.107
   1,2-Diisopentadecanoyl-sn-glycerol + ATP → ADP + H+ + 1,2-diisopentadecanoyl-sn-glycerol 3-phosphate (13-methyl-tetradecanoyl, iso-C15)  (cytosol)
   Genes: B397_RS11275

154. isotetradecanoyl-Diacylglycerol kinase, EC 2.7.1.107
   1,2-Diisotetradecanoyl-sn-glycerol + ATP → ADP + H+ + 1,2-diisotetradecanoyl-sn-glycerol 3-phosphate (12-methyl-tridecanoyl, iso-C14)  (cytosol)
   Genes: B397_RS11275

155. Lysophospholipase L1 (2-acylglycerophosphoethanolamine, n-C12:0), EC 3.1.1.5
   1-Acyl-sn-glycero-3-phosphoethanolamine (n-C12:0) + H2O → laurate + sn-Glycero-3-phosphoethanolamine + H+  (cytosol)
   Genes: B397_RS13055

156. Glycerophosphodiester phosphodiesterase (Glycerophosphoethanolamine), EC 3.1.4.46
   sn-Glycero-3-phosphoethanolamine + H2O → Ethanolamine + Glycerol 3-phosphate + H+  (cytosol)
   Genes: B397_RS05115 or B397_RS10145

157. Lysophospholipase L1 (2-acylglycerophosphoethanolamine, n-C14:0), EC 3.1.1.5
   1-Acyl-sn-glycero-3-phosphoethanolamine (n-C14:0) + H2O → sn-Glycero-3-phosphoethanolamine + H+ + tetradecanoate (n-C14:0)  (cytosol)
   Genes: B397_RS13055

158. Lysophospholipase L1 (2-acylglycerophosphoethanolamine, n-C14:1), EC 3.1.1.5
   1-Acyl-sn-glycero-3-phosphoethanolamine (n-C14:1) + H2O → sn-Glycero-3-phosphoethanolamine + H+ + tetradecenoate (n-C14:1)  (cytosol)
   Genes: B397_RS13055

159. Lysophospholipase L1 (2-acylglycerophosphoethanolamine, n-C16:0), EC 3.1.1.5
   1-Acyl-sn-glycero-3-phosphoethanolamine (n-C16:0) + H2O → sn-Glycero-3-phosphoethanolamine + H+ + Hexadecanoate (n-C16:0)  (cytosol)
   Genes: B397_RS13055

160. Lysophospholipase L1 (2-acylglycerophosphoethanolamine, n-C16:1), EC 3.1.1.5
   1-Acyl-sn-glycero-3-phosphoethanolamine (n-C16:1) + H2O → sn-Glycero-3-phosphoethanolamine + H+ + Hexadecenoate (n-C16:1)  (cytosol)
   Genes: B397_RS13055

161. Lysophospholipase L1 (2-acylglycerophosphoethanolamine, n-C18:0), EC 3.1.1.5
   1-Acyl-sn-glycero-3-phosphoethanolamine (n-C18:0) + H2O → sn-Glycero-3-phosphoethanolamine + H+ + octadecanoate (n-C18:0)  (cytosol)
   Genes: B397_RS13055

162. Lysophospholipase L1 (2-acylglycerophosphoethanolamine, n-C18:1), EC 3.1.1.5
   1-Acyl-sn-glycero-3-phosphoethanolamine (n-C18:1) + H2O → sn-Glycero-3-phosphoethanolamine + H+ + octadecenoate (n-C18:1)  (cytosol)
   Genes: B397_RS13055

163. Lysophospholipase L1 (2-acylglycerophosphoglycerol, n-C12:0), EC 3.1.1.5
   1-Acyl-sn-glycero-3-phosphoglycerol (n-C12:0) + H2O → laurate + Glycerophosphoglycerol + H+  (cytosol)
   Genes: B397_RS13055

164. Glycerophosphodiester phosphodiesterase (Glycerophosphoglycerol), EC 3.1.4.46
   Glycerophosphoglycerol + H2O → Glycerol 3-phosphate + Glycerol + H+  (cytosol)
   Genes: B397_RS05115 or B397_RS10145

165. Lysophospholipase L1 (2-acylglycerophosphoglycerol, n-C14:0), EC 3.1.1.5
   1-Acyl-sn-glycero-3-phosphoglycerol (n-C14:0) + H2O → Glycerophosphoglycerol + H+ + tetradecanoate (n-C14:0)  (cytosol)
   Genes: B397_RS13055

166. Lysophospholipase L1 (2-acylglycerophosphoglycerol, n-C14:1), EC 3.1.1.5
   1-Acyl-sn-glycero-3-phosphoglycerol (n-C14:1) + H2O → Glycerophosphoglycerol + H+ + tetradecenoate (n-C14:1)  (cytosol)
   Genes: B397_RS13055

167. Lysophospholipase L1 (2-acylglycerophosphoglycerol, n-C16:0), EC 3.1.1.5
   1-Acyl-sn-glycero-3-phosphoglycerol (n-C16:0) + H2O → Glycerophosphoglycerol + H+ + Hexadecanoate (n-C16:0)  (cytosol)
   Genes: B397_RS13055

168. Lysophospholipase L1 (2-acylglycerophosphoglycerol, n-C16:1), EC 3.1.1.5
   1-Acyl-sn-glycero-3-phosphoglycerol (n-C16:1) + H2O → Glycerophosphoglycerol + H+ + Hexadecenoate (n-C16:1)  (cytosol)
   Genes: B397_RS13055

169. Lysophospholipase L1 (2-acylglycerophosphoglycerol, n-C18:0), EC 3.1.1.5
   1-Acyl-sn-glycero-3-phosphoglycerol (n-C18:0) + H2O → Glycerophosphoglycerol + H+ + octadecanoate (n-C18:0)  (cytosol)
   Genes: B397_RS13055

170. Lysophospholipase L1 (2-acylglycerophosphoglycerol, n-C18:1), EC 3.1.1.5
   1-Acyl-sn-glycero-3-phosphoglycerol (n-C18:1) + H2O → Glycerophosphoglycerol + H+ + octadecenoate (n-C18:1)  (cytosol)
   Genes: B397_RS13055

171. Lysophospholipase L2 (2-acylglycerophosphotidate, n-C12:0), EC 3.1.1.5
   2-dodecanoyl-sn-glycerol 3-phosphate + H2O → laurate + Glycerol 3-phosphate + 2 H+  (cytosol)
   Genes: B397_RS13055

172. Lysophospholipase L2 (2-acylglycerophosphotidate, n-C14:0), EC 3.1.1.5
   2-tetradecanoyl-sn-glycerol 3-phosphate + H2O → Glycerol 3-phosphate + 2 H+ + tetradecanoate (n-C14:0)  (cytosol)
   Genes: B397_RS13055

173. Lysophospholipase L2 (2-acylglycerophosphotidate, n-C14:1), EC 3.1.1.5
   2-tetradec-7-enoyl-sn-glycerol 3-phosphate + H2O → Glycerol 3-phosphate + 2 H+ + tetradecenoate (n-C14:1)  (cytosol)
   Genes: B397_RS13055

174. Lysophospholipase L2 (2-acylglycerophosphotidate, n-C16:0), EC 3.1.1.5
   2-hexadecanoyl-sn-glycerol 3-phosphate + H2O → Glycerol 3-phosphate + 2 H+ + Hexadecanoate (n-C16:0)  (cytosol)
   Genes: B397_RS13055

175. Lysophospholipase L2 (2-acylglycerophosphotidate, n-C16:1), EC 3.1.1.5
   2-hexadec-9-enoyl-sn-glycerol 3-phosphate + H2O → Glycerol 3-phosphate + 2 H+ + Hexadecenoate (n-C16:1)  (cytosol)
   Genes: B397_RS13055

176. Lysophospholipase L2 (2-acylglycerophosphotidate, n-C18:0), EC 3.1.1.5
   2-octadecanoyl-sn-glycerol 3-phosphate + H2O → Glycerol 3-phosphate + 2 H+ + octadecanoate (n-C18:0)  (cytosol)
   Genes: B397_RS13055

177. Lysophospholipase L2 (2-acylglycerophosphotidate, n-C18:1), EC 3.1.1.5
   2-octadec-11-enoyl-sn-glycerol 3-phosphate + H2O → Glycerol 3-phosphate + 2 H+ + octadecenoate (n-C18:1)  (cytosol)
   Genes: B397_RS13055

178. Lysophospholipase L2 (2-acylglycerophosphoethanolamine, n-C12:0), EC 3.1.1.5
   2-Acyl-sn-glycero-3-phosphoethanolamine (n-C12:0) + H2O → laurate + sn-Glycero-3-phosphoethanolamine + H+  (cytosol)
   Genes: B397_RS13055

179. Lysophospholipase L2 (2-acylglycerophosphoethanolamine, n-C14:0), EC 3.1.1.5
   2-Acyl-sn-glycero-3-phosphoethanolamine (n-C14:0) + H2O → sn-Glycero-3-phosphoethanolamine + H+ + tetradecanoate (n-C14:0)  (cytosol)
   Genes: B397_RS13055

180. Lysophospholipase L2 (2-acylglycerophosphoethanolamine, n-C14:1), EC 3.1.1.5
   2-Acyl-sn-glycero-3-phosphoethanolamine (n-C14:1) + H2O → sn-Glycero-3-phosphoethanolamine + H+ + tetradecenoate (n-C14:1)  (cytosol)
   Genes: B397_RS13055

181. Lysophospholipase L2 (2-acylglycerophosphoethanolamine, n-C16:0), EC 3.1.1.5
   2-Acyl-sn-glycero-3-phosphoethanolamine (n-C16:0) + H2O → sn-Glycero-3-phosphoethanolamine + H+ + Hexadecanoate (n-C16:0)  (cytosol)
   Genes: B397_RS13055

182. Lysophospholipase L2 (2-acylglycerophosphoethanolamine, n-C16:1), EC 3.1.1.5
   2-Acyl-sn-glycero-3-phosphoethanolamine (n-C16:1) + H2O → sn-Glycero-3-phosphoethanolamine + H+ + Hexadecenoate (n-C16:1)  (cytosol)
   Genes: B397_RS13055

183. Lysophospholipase L2 (2-acylglycerophosphoethanolamine, n-C18:0), EC 3.1.1.5
   2-Acyl-sn-glycero-3-phosphoethanolamine (n-C18:0) + H2O → sn-Glycero-3-phosphoethanolamine + H+ + octadecanoate (n-C18:0)  (cytosol)
   Genes: B397_RS13055

184. Lysophospholipase L2 (2-acylglycerophosphoethanolamine, n-C18:1), EC 3.1.1.5
   2-Acyl-sn-glycero-3-phosphoethanolamine (n-C18:1) + H2O → sn-Glycero-3-phosphoethanolamine + H+ + octadecenoate (n-C18:1)  (cytosol)
   Genes: B397_RS13055

185. Lysophospholipase L2 (2-acylglycerophosphoglycerol, n-C12:0), EC 3.1.1.5
   2-Acyl-sn-glycero-3-phosphoglycerol (n-C12:0) + H2O → laurate + Glycerophosphoglycerol + H+  (cytosol)
   Genes: B397_RS13055

186. Lysophospholipase L2 (2-acylglycerophosphoglycerol, n-C14:0), EC 3.1.1.5
   2-Acyl-sn-glycero-3-phosphoglycerol (n-C14:0) + H2O → Glycerophosphoglycerol + H+ + tetradecanoate (n-C14:0)  (cytosol)
   Genes: B397_RS13055

187. Lysophospholipase L2 (2-acylglycerophosphoglycerol, n-C14:1), EC 3.1.1.5
   2-Acyl-sn-glycero-3-phosphoglycerol (n-C14:1) + H2O → Glycerophosphoglycerol + H+ + tetradecenoate (n-C14:1)  (cytosol)
   Genes: B397_RS13055

188. Lysophospholipase L2 (2-acylglycerophosphoglycerol, n-C16:0), EC 3.1.1.5
   2-Acyl-sn-glycero-3-phosphoglycerol (n-C16:0) + H2O → Glycerophosphoglycerol + H+ + Hexadecanoate (n-C16:0)  (cytosol)
   Genes: B397_RS13055

189. Lysophospholipase L2 (2-acylglycerophosphoglycerol, n-C16:1), EC 3.1.1.5
   2-Acyl-sn-glycero-3-phosphoglycerol (n-C16:1) + H2O → Glycerophosphoglycerol + H+ + Hexadecenoate (n-C16:1)  (cytosol)
   Genes: B397_RS13055

190. Lysophospholipase L2 (2-acylglycerophosphoglycerol, n-C18:0), EC 3.1.1.5
   2-Acyl-sn-glycero-3-phosphoglycerol (n-C18:0) + H2O → Glycerophosphoglycerol + H+ + octadecanoate (n-C18:0)  (cytosol)
   Genes: B397_RS13055

191. Lysophospholipase L2 (2-acylglycerophosphoglycerol, n-C18:1), EC 3.1.1.5
   2-Acyl-sn-glycero-3-phosphoglycerol (n-C18:1) + H2O → Glycerophosphoglycerol + H+ + octadecenoate (n-C18:1)  (cytosol)
   Genes: B397_RS13055